One subsystem of AGORA2 Salmonella enterica subsp enterica serovar Typhimurium str 4 74, a genome-scale metabolic model of Salmonella enterica subsp enterica serovar Typhimurium str 4 74, version 2.01: 6 reactions and 4 genes.

1. UDP-apiose:apigenin 7-O-beta-D-glucoside 2-O-beta-D-apiofuranosyltransferase
   Apigenin 7-O-beta-D-glucoside + UDP-apiose ⇌ Apigenin 7-O-[beta-D-apiosyl-(1->2)-beta-D-glucoside] + proton + UDP  (cytosol)
   Genes: AX02_RS05930

2. arabinotriose arabinosidase, periplasmatic
   Arabinotriose + 2 Water → 3 L-arabinose  (periplasm)

3. ATP:L-arabinose 1-phosphotransferase
   L-arabinose + ATP ⇌ ADP + beta-L-Arabinose 1-phosphate  (cytosol)
   Genes: AX02_RS00885 or WP_044815441.1

4. a-galactosidase (melibiose), EC 3.2.1.22
   Water + Melibiose → D-Galactose + D-glucose  (cytosol)
   Genes: AX02_RS02185

5. a-galactosidase (stachyose), EC 3.2.1.22
   Water + Stachyose ⇌ D-Galactose + Raffinose  (cytosol)
   Genes: AX02_RS02185

6. Raffinose galactohydrolase, EC 3.2.1.22
   Water + Raffinose → D-Galactose + Sucrose  (cytosol)
   Genes: AX02_RS02185

Genes: AX02_RS05930, AX02_RS00885, WP_044815441.1, AX02_RS02185

Subsystem: Plant polysaccharide degradation